Path2Models BMID000000141632: Isoquinoline alkaloid biosynthesis
Organism: Vibrio fischeri (strain ATCC 700601 / ES114)
2 reactions and 4 genes.
The model assigns no subsystems; reactions are grouped by the KEGG pathway of their KEGG reaction, so a group may be only a fragment of its pathway. Arrows are two-way because the pipeline did not curate directions.

- 2-oxoglutarate + L-tyrosine zwitterion ⇌ 3-(4-hydroxyphenyl)pyruvate + L-glutamate in the intracellular. L-tyrosine:2-oxoglutarate aminotransferase (EC 2.6.1.1, 2.6.1.5, 2.6.1.57, 2.6.1.9), encoded by VF_RS14890 [VF_A0283] or hisC [VF_1014] or VF_RS07670 [VF_1488] or MetaCyc_GIWP_3026_MONOMER.
- H(+) + H2O + dioxygen + L-tyrosine zwitterion ⇌ H(+) + NH4(+) + 3-(4-hydroxyphenyl)pyruvate + hydrogen peroxide in the intracellular. L-Tyrosine:oxygen oxidoreductase (deaminating) (EC 1.4.3.2), encoded by hisC [VF_1014] or VF_RS07670 [VF_1488] or VF_RS14890 [VF_A0283].

Genes: VF_RS14890, hisC, VF_RS07670, MetaCyc_GIWP_3026_MONOMER